154288.73 (emmamglass/ProbioticsAndWomensHealth): Glutathione metabolism
Organism: Turicibacter sanguinis
6 reactions and 9 genes.
The model file names no subsystems; reactions are grouped by the subsystem or pathway that their identifiers have in BiGG, VMH, KEGG or MetaCyc, so a group may be only a fragment of its pathway.
Gene identifiers with a prefix, such as tsg:HLK68_12695, appear to be sequence matches in KEGG and can belong to other species.

reaction | equation | compartment | EC | gene rule | PMID
rxn12049_c: S-adenosylmethioninamine:cadaverine 3-aminopropyltransferase | Cadaverine + S-Adenosylmethioninamine <-> Aminopropylcadaverine + H+ + 5-Methylthioadenosine | cytosol | 2.5.1.16 | tsg:HLK68_12695 | -
rxn31689_c: Cytosol Aminopeptidase | R-S-Cysteinylglycine + H2O <-> R-S-Alanine + Glycine | cytosol | 3.4.11.1, 3.4.11.2, 3.4.11.23 | tsg:HLK68_13195 or tsg:HLK68_04460 or meg:DKB62_06195 or lan:Lacal_2862 | -
rxn32991_c: L-cysteinylglycine dipeptidase | Cys-Gly + H2O <-> Glycine + L-Cysteine | cytosol | 3.4.11.1, 3.4.11.2, 3.4.11.23 | tsg:HLK68_13195 or tsg:HLK68_04460 or meg:DKB62_06195 or lan:Lacal_2862 | -
rxn27893_c: Gamma-Glutamylcysteine Synthetase | ATP + L-Glutamate + L-Cysteine -> gamma-Glutamylcysteine + ADP + Phosphate + H+ | cytosol | 6.3.2.2 | tsg:HLK68_11580 | -
rxn33349_c: GLUTATHIONE PEROXIDASE 6 | H2O2 + 2 GSH -> 2 H2O + Oxidized glutathione | cytosol | 1.11.1.9 | tsg:HLK68_10235 | -
rxn32133_c: Glutathione Reductase (Nadph) | NADPH + H+ + Oxidized glutathione <-> NADP + 2 GSH | cytosol | 1.6.4.2, 1.8.1.7 | cmiu:B1H56_06580 or mzh:Mzhil_1631 | -